A KEGG organism pathway
Organism: Ligilactobacillus salivarius JCM1046 (Prokaryotes > Bacteria > Bacilli > Ligilactobacillus)
The steps and any description are KEGG's general ones. This genome's genes are matched to them by orthology.

[Reaction sequence 1]
1. beta-D-Glucose 6-phosphate => D-Glucono-1,5-lactone 6-phosphate. beta-D-Glucose 6-phosphate + NADP+ <=> D-Glucono-1,5-lactone 6-phosphate + NADPH + H+ (R02736, EC 1.1.1.363, 1.1.1.49). Catalysed by glucose-6-phosphate 1-dehydrogenase: zwf (LSJ_0491). Alternatively: beta-D-Glucose 6-phosphate + NAD+ <=> D-Glucono-1,5-lactone 6-phosphate + NADH + H+ (R10907, EC 1.1.1.363). Catalysed by glucose-6-phosphate 1-dehydrogenase: zwf.
2. D-Glucono-1,5-lactone 6-phosphate => 6-Phospho-D-gluconate. D-Glucono-1,5-lactone 6-phosphate + H2O <=> 6-Phospho-D-gluconate (R02035, EC 3.1.1.31). Catalysed by 6-phosphogluconolactonase: LSJ_1135c.
3. 6-Phospho-D-gluconate => D-Ribulose 5-phosphate. 6-Phospho-D-gluconate + NADP+ <=> D-Ribulose 5-phosphate + CO2 + NADPH + H+ (R01528, EC 1.1.1.44). Catalysed by 6-phosphogluconate dehydrogenase: gnd (LSJ_0694). Alternatively: 6-Phospho-D-gluconate + NAD+ <=> D-Ribulose 5-phosphate + CO2 + NADH + H+ (R10221, EC 1.1.1.343). Catalysed by 6-phosphogluconate dehydrogenase: gnd.
4. D-Ribulose 5-phosphate <=> D-Xylulose 5-phosphate (R01529, EC 5.1.3.1). Catalysed by ribulose-phosphate 3-epimerase: LSJ_2118.
5. From the product of step 3: D-Ribulose 5-phosphate <=> D-Ribose 5-phosphate. D-Ribose 5-phosphate <=> D-Ribulose 5-phosphate (R01056, EC 5.3.1.6). Catalysed by ribose 5-phosphate isomerase A: rpiA (LSJ_1483), LSJ_2117.
6. D-Ribose 5-phosphate + D-Xylulose 5-phosphate <=> Sedoheptulose 7-phosphate + D-Glyceraldehyde 3-phosphate. Sedoheptulose 7-phosphate + D-Glyceraldehyde 3-phosphate <=> D-Ribose 5-phosphate + D-Xylulose 5-phosphate (R01641, EC 2.2.1.1). Catalysed by transketolase: LSJ_2201c.
7. Sedoheptulose 7-phosphate + D-Glyceraldehyde 3-phosphate <=> D-Erythrose 4-phosphate + D-Fructose 6-phosphate (R08575, EC 2.2.1.2). Catalysed by transaldolase: LSJ_2202c.
8. D-Erythrose 4-phosphate + D-Xylulose 5-phosphate <=> D-Fructose 6-phosphate + D-Glyceraldehyde 3-phosphate. D-Fructose 6-phosphate + D-Glyceraldehyde 3-phosphate <=> D-Erythrose 4-phosphate + D-Xylulose 5-phosphate (R01067, EC 2.2.1.1). Catalysed by transketolase: LSJ_2201c.
9. D-Fructose 6-phosphate <=> alpha-D-Glucose 6-phosphate. alpha-D-Glucose 6-phosphate <=> D-Fructose 6-phosphate (R13199, EC 5.3.1.9). Catalysed by glucose-6-phosphate isomerase: pgi (LSJ_0496c).
10. alpha-D-Glucose 6-phosphate <=> beta-D-Glucose 6-phosphate (R02739, EC 5.3.1.9). Catalysed by glucose-6-phosphate isomerase: pgi.

[Reaction sequence 2]
1. alpha-D-Glucose => alpha-D-Glucose 6-phosphate. ATP + alpha-D-Glucose <=> ADP + alpha-D-Glucose 6-phosphate (R01786, EC 2.7.1.2). Catalysed by glucokinase: LSJ_0597.
2. alpha-D-Glucose 6-phosphate <=> D-Fructose 6-phosphate. Reaction R13199 (pgi), as in step 9 of reaction sequence 1.
3. D-Fructose 6-phosphate => D-Fructose 1,6-bisphosphate. ATP + D-Fructose 6-phosphate <=> ADP + D-Fructose 1,6-bisphosphate (R00756, EC 2.7.1.11). Catalysed by 6-phosphofructokinase 1: pfkA (LSJ_0886).
4. D-Fructose 1,6-bisphosphate <=> Glycerone phosphate + D-Glyceraldehyde 3-phosphate (R01068, EC 4.1.2.13). Catalysed by fructose-bisphosphate aldolase, class II: fba (LSJ_0409).
5. Glycerone phosphate <=> D-Glyceraldehyde 3-phosphate. D-Glyceraldehyde 3-phosphate <=> Glycerone phosphate (R01015, EC 5.3.1.1). Catalysed by triosephosphate isomerase (TIM): tpiA (LSJ_1157c).
6. D-Glyceraldehyde 3-phosphate <=> 3-Phospho-D-glyceroyl phosphate. D-Glyceraldehyde 3-phosphate + Orthophosphate + NAD+ <=> 3-Phospho-D-glyceroyl phosphate + NADH + H+ (R01061, EC 1.2.1.12). Catalysed by glyceraldehyde 3-phosphate dehydrogenase (phosphorylating): gapA (LSJ_1159c).
7. 3-Phospho-D-glyceroyl phosphate <=> 3-Phospho-D-glycerate. ATP + 3-Phospho-D-glycerate <=> ADP + 3-Phospho-D-glyceroyl phosphate (R01512, EC 2.7.2.3). Catalysed by phosphoglycerate kinase: pgk (LSJ_1158c).
8. 3-Phospho-D-glycerate <=> 2-Phospho-D-glycerate. 2-Phospho-D-glycerate <=> 3-Phospho-D-glycerate (R01518, EC 5.4.2.11). Catalysed by 2,3-bisphosphoglycerate-dependent phosphoglycerate mutase: gpmA (LSJ_1235c), gpmA (LSJ_1544c).
9. 2-Phospho-D-glycerate <=> Phosphoenolpyruvate. 2-Phospho-D-glycerate <=> Phosphoenolpyruvate + H2O (R00658, EC 4.2.1.11). Catalysed by enolase 1/2/3: eno (LSJ_1156c).
10. Phosphoenolpyruvate => Pyruvate. ATP + Pyruvate <=> ADP + Phosphoenolpyruvate (R00200, EC 2.7.1.40). Catalysed by pyruvate kinase: pykF (LSJ_0887).

[Reaction sequence 3]
1. L-Serine => O-Acetyl-L-serine. L-Serine + Acetyl-CoA <=> O-Acetyl-L-serine + CoA (R00586, EC 2.3.1.30). Catalysed by serine O-acetyltransferase: metA (LSJ_1752).
2. O-Acetyl-L-serine + Hydrogen sulfide => L-Cysteine. O-Acetyl-L-serine + Hydrogen sulfide <=> L-Cysteine + Acetate (R00897, EC 2.5.1.47). Catalysed by cysteine synthase: cysK (LSJ_0030), cysK (LSJ_1753).

[Reaction sequence 4]
1. Acetyl-CoA <=> Acetyl phosphate. Acetyl-CoA + Orthophosphate <=> CoA + Acetyl phosphate (R00230, EC 2.3.1.8). Catalysed by phosphate acetyltransferase: pta (LSJ_1144c).
2. Acetyl phosphate <=> Acetate. ATP + Acetate <=> ADP + Acetyl phosphate (R00315, EC 2.7.2.1). Catalysed by acetate kinase: ackA (LSJ_1106c), ackA (LSJ_1313c).

[Reaction sequence 5 (genes listed for only part of it)]
1. 3-Phospho-D-glycerate => 3-Phosphonooxypyruvate. 3-Phospho-D-glycerate + NAD+ <=> 3-Phosphonooxypyruvate + NADH + H+ (R01513, EC 1.1.1.95). Catalysed by D-3-phosphoglycerate dehydrogenase / 2-oxoglutarate reductase: serA (LSJ_0131).
2. 3-Phosphonooxypyruvate => O-Phospho-L-serine. O-Phospho-L-serine + 2-Oxoglutarate <=> 3-Phosphonooxypyruvate + L-Glutamate (R04173, EC 2.6.1.52). Catalysed by phosphoserine aminotransferase: serC (LSJ_0130).
3. O-Phospho-L-serine => L-Serine. Reaction R00582. No gene is listed for this step.

[Further reactions]
- Acetyl-CoA => Malonyl-CoA. ATP + Acetyl-CoA + HCO3- <=> ADP + Orthophosphate + Malonyl-CoA (R00742, EC 6.4.1.2). Catalysed by acetyl-CoA carboxylase, biotin carboxylase subunit: accD (LSJ_0487); acetyl-CoA carboxylase carboxyl transferase subunit alpha: accA (LSJ_0489); acetyl-CoA carboxylase carboxyl transferase subunit beta: accD (LSJ_0488); acetyl-CoA carboxylase biotin carboxyl carrier protein: accB (LSJ_0485).
- Fumarate <=> (S)-Malate. (S)-Malate <=> Fumarate + H2O (R01082, EC 4.2.1.2). Catalysed by fumarate hydratase, class II: fumC (LSJ_1317c).
- (R)-3-Hydroxybutanoyl-CoA <=> Crotonoyl-CoA. (R)-3-Hydroxybutanoyl-CoA <=> Crotonoyl-CoA + H2O (R03027, EC 4.2.1.55). Catalysed by 3-hydroxybutyryl-CoA dehydratase: maoC (LSJ_0531).
- D-Erythrose 4-phosphate + Glycerone phosphate => Sedoheptulose 1,7-bisphosphate. Sedoheptulose 1,7-bisphosphate <=> Glycerone phosphate + D-Erythrose 4-phosphate (R01829, EC 4.1.2.13). Catalysed by fructose-bisphosphate aldolase, class II: fba.
- Pyruvate => Oxaloacetate. ATP + Pyruvate + HCO3- <=> ADP + Orthophosphate + Oxaloacetate (R00344, EC 6.4.1.1). Catalysed by pyruvate carboxylase: pycA (LSJ_0708).
- Glycine => L-Serine. 5,10-Methylenetetrahydrofolate + Glycine + H2O <=> Tetrahydrofolate + L-Serine (R00945, EC 2.1.2.1). Catalysed by glycine hydroxymethyltransferase: glyA (LSJ_0898c).
- Hydroxypyruvate => D-Glycerate. D-Glycerate + NAD+ <=> Hydroxypyruvate + NADH + H+ (R01388, EC 1.1.1.29). Catalysed by glycerate dehydrogenase: serA (LSJ_1087).
- Glycine => Ammonia. Glycine + Tetrahydrofolate + NAD+ <=> 5,10-Methylenetetrahydrofolate + Ammonia + CO2 + NADH + H+ (R01221, EC 1.4.1.27). Catalysed by dihydrolipoyl dehydrogenase: lpd (LSJ_0186).
- Formate + Tetrahydrofolate => 10-Formyltetrahydrofolate. Tetrahydrofolate + Formate + ATP <=> ADP + Orthophosphate + 10-Formyltetrahydrofolate (R00943, EC 6.3.4.3). Catalysed by formate--tetrahydrofolate ligase: fhs (LSJ_0858).
- 10-Formyltetrahydrofolate => 5,10-Methenyltetrahydrofolate. 5,10-Methenyltetrahydrofolate + H2O <=> 10-Formyltetrahydrofolate + H+ (R01655, EC 3.5.4.9). Catalysed by methylenetetrahydrofolate dehydrogenase (NADP+) / methenyltetrahydrofolate cyclohydrolase: folD (LSJ_0579).
- 5,10-Methenyltetrahydrofolate => 5,10-Methylenetetrahydrofolate. 5,10-Methylenetetrahydrofolate + NADP+ <=> 5,10-Methenyltetrahydrofolate + NADPH (R01220, EC 1.5.1.5). Catalysed by methylenetetrahydrofolate dehydrogenase (NADP+) / methenyltetrahydrofolate cyclohydrolase: folD.
- Dihydrolipoylprotein => Lipoylprotein. Dihydrolipoylprotein + NAD+ <=> Lipoylprotein + NADH + H+ (R03815, EC 1.8.1.4). Catalysed by dihydrolipoyl dehydrogenase: lpd.
- D-Ribose 5-phosphate <=> 5-Phospho-alpha-D-ribose 1-diphosphate. ATP + D-Ribose 5-phosphate <=> AMP + 5-Phospho-alpha-D-ribose 1-diphosphate (R01049, EC 2.7.6.1). Catalysed by ribose-phosphate pyrophosphokinase: prsA (LSJ_0301), prsA (LSJ_1666c).
- Pyruvate => Acetyl-CoA. Pyruvate + CoA + NAD+ <=> Acetyl-CoA + CO2 + NADH + H+ (R00209, EC 1.2.1.104). Catalysed by pyruvate dehydrogenase E1 component subunit alpha: acoA (LSJ_0183); pyruvate dehydrogenase E1 component subunit beta: acoB (LSJ_0184); dihydrolipoyl dehydrogenase: lpd; pyruvate dehydrogenase E2 component (dihydrolipoyllysine-residue acetyltransferase): aceF (LSJ_0185).
- (S)-3-Hydroxybutanoyl-CoA <=> Acetoacetyl-CoA. (S)-3-Hydroxybutanoyl-CoA + NADP+ <=> Acetoacetyl-CoA + NADPH + H+ (R01976, EC 1.1.1.157). Catalysed by 3-hydroxybutyryl-CoA dehydrogenase: LSJ_0165.
- 2-Oxoglutarate => Succinyl-CoA. 2-Oxoglutarate + CoA + NAD+ <=> Succinyl-CoA + CO2 + NADH + H+ (R08549, EC 1.2.1.105). Catalysed by dihydrolipoyl dehydrogenase: lpd.
- alpha-D-Glucose 6-phosphate <=> beta-D-Fructose 6-phosphate (R02740, EC 5.3.1.9). Catalysed by glucose-6-phosphate isomerase: pgi.
- L-Serine => Ammonia + Pyruvate. L-Serine <=> Pyruvate + Ammonia (R00220, EC 4.3.1.17). Catalysed by L-serine dehydratase: LSJ_2185c, LSJ_2186c.

The pathway described above: Carbon metabolism - Ligilactobacillus salivarius JCM1046
KEGG pathway lsj01200
Class: Pathway map

Carbon metabolism is the most basic aspect of life. This map presents an overall view of central carbon metabolism, where the number of carbons is shown for each compound denoted by a circle, excluding a cofactor (CoA, CoM, THF, or THMPT) that is replaced by an asterisk. The map contains carbon utilization pathways of glycolysis (map00010), pentose phosphate pathway (map00030), and citrate cycle (map00020), and six known carbon fixation pathways (map00710 and map00720) as well as some pathways of methane metabolism (map00680). The six carbon fixation pathways are: (1) reductive pentose phosphate cycle (Calvin cycle) in plants and cyanobacteria that perform oxygenic photosynthesis, (2) reductive citrate cycle in photosynthetic green sulfur bacteria and some chemolithoautotrophs, (3) 3-hydroxypropionate bi-cycle in photosynthetic green nonsulfur bacteria, two variants of 4-hydroxybutyrate pathways in Crenarchaeota called (4) hydroxypropionate-hydroxybutyrate cycle and (5) dicarboxylate-hydroxybutyrate cycle, and (6) reductive acetyl-CoA pathway in methanogenic bacteria.

[Modules complete in this genome]
- Cysteine biosynthesis, serine => cysteine (M00021)
- Glycolysis, core module involving three-carbon compounds (M00002)
- Pentose phosphate pathway (Pentose phosphate cycle) (M00004)
- PRPP biosynthesis, ribose-5P => PRPP (M00005)
- Pentose phosphate pathway, oxidative phase, glucose-6P => ribulose-5P (M00006)
- Glycolysis (Embden-Meyerhof pathway), glucose => pyruvate (M00001)
- Pentose phosphate pathway, non-oxidative phase, fructose-6P => ribose-5P (M00007)
- Phosphate acetyltransferase-acetate kinase pathway, acetyl-CoA => acetate (M00579)
- Pyruvate oxidation, pyruvate => acetyl-CoA (M00307)
